Phosphatidylcholine Biosynthesis PC(20:0/20:3(8Z,11Z,14Z)) (SMP0014579, PW015450)

Organism: Homo sapiens
Category: Metabolite Pathway / Metabolic

Summary:
Phosphatidylcholines (PC) are a class of phospholipids that incorporate a phosphocholine headgroup into a diacylglycerol backbone. They are the most abundant phospholipid in eukaryotic cell membranes and has both structural and signalling roles. In eukaryotes, there exist two phosphatidylcholine biosynthesis pathways: the Kennedy pathway and the methylation pathway. The Kennedy pathway begins with the direct phosphorylation of free choline into phosphocholine followed by conversion into CDP-choline and subsequently phosphatidylcholine. It is the major synthesis route in animals. The methylation pathway involves the 3 successive methylations of phosphatidylethanolamine to form phosphatidylcholine. The first reaction of the Kennedy pathway involves the cytosol-localized enzyme choline/ethanolamine kinase catalyzing the conversion of choline into phosphocholine. Second, choline-phosphate cytidylyltransferase, localized to the endoplasmic reticulum membrane, catalyzes the conversion of phosphocholine to CDP-choline. Last, choline/ethanolaminephosphotransferase catalyzes phosphatidylcholine biosynthesis from CDP-choline. It requires either magnesium or manganese ions as cofactors. A parallel Kennedy pathway forms phosphatidylethanolamine from ethanolamine - the only difference being a different enzyme, ethanolamine-phosphate cytidylyltransferase, catalyzing the second step. Phosphatidylethanolamine is also synthesized from phosphatidylserine in the mitochondrial membrane by phosphatidylserine decarboxylase. Phosphatidylethanolamine funnels into the methylation pathway in which phosphatidylethanolamine N-methyltransferase (PEMT) then catalyzes three sequential N-methylation steps to convert phosphatidylethanolamine to phosphatidylcholine. PEMT uses S-adenosyl-L-methionine as a methyl donor.

Proteins:
Phosphatidylethanolamine N-methyltransferase (PEMT, Q9UBM1); Phosphatidylserine decarboxylase proenzyme (PISD, Q9UG56); Ethanolamine-phosphate cytidylyltransferase (PCYT2, Q99447); Choline/ethanolaminephosphotransferase 1 (CEPT1, Q9Y6K0); Choline kinase alpha (CHKA, P35790); Choline-phosphate cytidylyltransferase A (PCYT1A, P49585)

Metabolites:
Adenosine diphosphate; Adenosine triphosphate; CDP-Choline; CDP-Ethanolamine; Carbon dioxide; Choline; Cytidine monophosphate; Cytidine triphosphate; DG(20:0/20:3(8Z,11Z,14Z)/0:0); Ethanolamine; Hydrogen Ion; O-Phosphoethanolamine; PC(20:0/20:3(8Z,11Z,14Z)); PE(20:0/20:3(8Z,11Z,14Z)); PE-NMe(20:0/20:3(8Z,11Z,14Z)); PE-NMe2(20:0/20:3(8Z,11Z,14Z)); PS(20:0/20:3(8Z,11Z,14Z)); Phosphorylcholine; Pyrophosphate; S-Adenosylhomocysteine; S-Adenosylmethionine

Steps:
1. PS(20:0/20:3(8Z,11Z,14Z)) => Carbon dioxide + PE(20:0/20:3(8Z,11Z,14Z)); catalyst: Phosphatidylserine decarboxylase proenzyme (PISD)
2. S-Adenosylmethionine + PE(20:0/20:3(8Z,11Z,14Z)) => S-Adenosylhomocysteine + PE-NMe(20:0/20:3(8Z,11Z,14Z)); catalyst: Phosphatidylethanolamine N-methyltransferase (PEMT)
3. PE-NMe(20:0/20:3(8Z,11Z,14Z)) + S-Adenosylmethionine => S-Adenosylhomocysteine + PE-NMe2(20:0/20:3(8Z,11Z,14Z)); catalyst: Phosphatidylethanolamine N-methyltransferase (PEMT); EC 2.1.1.71
4. PE-NMe2(20:0/20:3(8Z,11Z,14Z)) + S-Adenosylmethionine => S-Adenosylhomocysteine + PC(20:0/20:3(8Z,11Z,14Z)); catalyst: Phosphatidylethanolamine N-methyltransferase (PEMT); EC 2.1.1.71
5. Ethanolamine + Adenosine triphosphate => Adenosine diphosphate + Hydrogen Ion + O-Phosphoethanolamine; catalyst: Choline kinase alpha (CHKA); EC 2.7.1.82
6. Cytidine triphosphate + O-Phosphoethanolamine => CDP-Ethanolamine + Pyrophosphate; catalyst: Ethanolamine-phosphate cytidylyltransferase (PCYT2); EC 2.7.7.14
7. DG(20:0/20:3(8Z,11Z,14Z)/0:0) + CDP-Ethanolamine => Cytidine monophosphate + PE(20:0/20:3(8Z,11Z,14Z)); catalyst: Choline/ethanolaminephosphotransferase 1 (CEPT1)
8. Choline + Adenosine triphosphate => Adenosine diphosphate + Phosphorylcholine; catalyst: Choline kinase alpha (CHKA)
9. Cytidine triphosphate + Phosphorylcholine => CDP-Choline + Pyrophosphate; catalyst: Choline-phosphate cytidylyltransferase A (PCYT1A); EC 2.7.7.15
10. DG(20:0/20:3(8Z,11Z,14Z)/0:0) + CDP-Choline => Cytidine monophosphate + Hydrogen Ion + PC(20:0/20:3(8Z,11Z,14Z)); catalyst: Choline/ethanolaminephosphotransferase 1 (CEPT1)

References:
PMID 19915674, PMID 22791820, PMID 10893425, PMID 24387990, PMID 24387991, PMID 7918629, PMID 9083101, PMID 14702039